Glycerolipid metabolism in Cereibacter sphaeroides ATCC 17025
Subsystem of KBase model GCF_000016405.1, a genome-scale metabolic model of Cereibacter sphaeroides ATCC 17025. It holds 3 reactions and 6 genes.
The model file names no subsystems; reactions are grouped by the subsystem or pathway that their identifiers have in BiGG, VMH, KEGG or MetaCyc, so a group may be only a fragment of its pathway.

1. ATP:glycerol 3-phosphotransferase, EC 2.7.1.30
   ATP + Glycerol <-> ADP + H+ + Glycerol-3-phosphate  (cytosol)
   Genes: RSPH17025_RS06070
   KEGG R00847

2. Glycerol:NAD+ oxidoreductase, EC 1.1.1.-, 1.1.1.1, 1.1.1.21
   NAD + Glycerol <-> NADH + H+ + D-Glyceraldehyde  (cytosol)
   Genes: RSPH17025_RS15630 and RSPH17025_RS08215
   KEGG R01036

3. D-Glyceraldehyde:NAD+ oxidoreductase, EC 1.2.1.3
   H2O + NAD + D-Glyceraldehyde -> NADH + 2 H+ + Glycerate  (cytosol)
   Genes: RSPH17025_RS08210 and RSPH17025_RS17080 and RSPH17025_RS14490
   KEGG R01752